Citrate cycle (TCA cycle) in Deinococcus geothermalis DSM 11300
Subsystem of KBase model GCF_000196275.1, a genome-scale metabolic model of Deinococcus geothermalis DSM 11300. It holds 11 reactions and 9 genes.
The model file names no subsystems; reactions are grouped by the subsystem or pathway that their identifiers have in BiGG, VMH, KEGG or MetaCyc, so a group may be only a fragment of its pathway.

1. (S)-malate:NAD+ oxidoreductase (rxn00248_c0), EC 1.1.1.299, 1.1.1.37
   NAD + L-Malate ⇌ NADH + Oxaloacetate + H+  (cytosol)
   Genes: DGEO_RS13610

2. acetyl-CoA:oxaloacetate C-acetyltransferase (thioester-hydrolysing) (rxn00256_c0), EC 2.3.3.1, 2.3.3.16, 2.3.3.3
   H2O + Acetyl-CoA + Oxaloacetate → CoA + H+ + Citrate  (cytosol)
   Genes: DGEO_RS10345

3. citrate hydro-lyase (cis-aconitate-forming) (rxn00974_c0), EC 4.2.1.3, 4.2.1.4
   Citrate ⇌ H2O + cis-Aconitate  (cytosol)
   Genes: DGEO_RS11150

4. isocitrate hydro-lyase (cis-aconitate-forming) (rxn01388_c0), EC 4.2.1.3
   Isocitrate ⇌ H2O + cis-Aconitate  (cytosol)
   Genes: DGEO_RS11150

5. Succinate:CoA ligase (ADP-forming) (rxn00285_c0), EC 6.2.1.5
   ATP + CoA + Succinate ⇌ ADP + Phosphate + Succinyl-CoA  (cytosol)
   Genes: DGEO_RS08140 and DGEO_RS08135

6. succinyl-CoA:enzyme N6-(dihydrolipoyl)lysine S-succinyltransferase (rxn01872_c0), EC 2.3.1.61
   Succinyl-CoA + Dihydrolipoamide ⇌ CoA + S-Succinyldihydrolipoamide  (cytosol)
   Genes: DGEO_RS03290

7. 3-Carboxy-1-hydroxypropyl-ThPP:lipoamde (rxn02376_c0), EC 1.2.4.2
   Lipoamide + 3-Carboxy-1-hydroxypropyl-ThPP ⇌ TPP + S-Succinyldihydrolipoamide  (cytosol)
   Genes: DGEO_RS03295

8. 2-Oxoglutarate:Thiamin diphosphate 2-oxidoreductase(decarboxylating (rxn00441_c0), EC 1.2.4.2
   2-Oxoglutarate + TPP + H+ → CO2 + 3-Carboxy-1-hydroxypropyl-ThPP  (cytosol)
   Genes: DGEO_RS03295

9. (S)-malate hydro-lyase (fumarate-forming) (rxn00799_c0), EC 4.2.1.2
   L-Malate ⇌ H2O + Fumarate  (cytosol)
   Genes: DGEO_RS14470

10. Isocitrate:NADP+ oxidoreductase (decarboxylating) (rxn01387_c0), EC 1.1.1.42
   NADP + Isocitrate ⇌ NADPH + H+ + Oxalosuccinate  (cytosol)
   Genes: DGEO_RS08515

11. oxalosuccinate carboxy-lyase (2-oxoglutarate-forming) (rxn00199_c0), EC 1.1.1.42, 4.1.1.-
   H+ + Oxalosuccinate → CO2 + 2-Oxoglutarate  (cytosol)
   Genes: DGEO_RS08515